Organism: Agrobacterium tumefaciens F2
Category: Metabolite Pathway / Metabolic
Propagated by homology from SMP0002102

## Summary
The acetate biosynthesis starts with acetyl-CoA reacting with phosphate through a phosphate acetyltransferase resulting in the release of a coenzyme A and an acetyl phosphate. The latter compound in turn reacts with ADP through an acetate kinase resulting in the release of an ATP and an acetate. The acetate reacts with ATP and coenzyme A through an acetyl-CoA synthase resulting in the release of a diphosphate, an AMP and an acetyl-CoA. Acetyl-CoA can be biosynthesized by acetoacetate reacting with an acetyl-CoA through an acetoacetyl-CoA transferase resulting in the release of an acetate and an acetoacetyl-CoA. The acetoacetyl-CoA reacts with an acetyl-CoA acetyltransferase resulting in the release of an coenzyme A and 2 acetyl-CoA

Pathway: Acetate Metabolism (SMP0355070)